Pathway: Biosynthesis of unsaturated fatty acids - Shewanella sp. LZH-2
KEGG pathway shel01040
Organism: Shewanella sp. LZH-2 (Prokaryotes > Bacteria > other Gammaproteobacteria > Shewanella)
Derived from the reference map by orthology, which does not show that the pathway is active here.
Only part of this genome's gene assignments is listed here.
Class: Metabolism > Lipid metabolism

[Reactions]
* Palmitoyl-CoA => Hexadecanoic acid. Palmitoyl-CoA + H2O <=> CoA + Hexadecanoic acid (R01274, EC 3.1.2.20). Catalysed by acyl-CoA thioesterase II: tesB (JM642_12090).
